Inorganic Ion Transport and Metabolism in an organism or community that the file does not name
Subsystem of NL_bin_26_pep (JianfengLiu1/Biohydrogen_GEMs_iMeta), a genome-scale metabolic model of an organism or community that the file does not name. It holds 18 reactions and 9 genes.
The model file names no subsystems; reactions are grouped by the subsystem or pathway that their identifiers have in BiGG, VMH, KEGG or MetaCyc, so a group may be only a fragment of its pathway.

1. Calcium / sodium antiporter (1:1)
   Calcium [cytosol] + Sodium [periplasm] <-> Calcium [periplasm] + Sodium [cytosol]

2. Cobalt (Co+2) transport out via proton antiport (periplasm)
   Co2+ [cytosol] + H+ [periplasm] -> Co2+ [periplasm] + H+ [cytosol]
   Genes: NL_bin_26_GM000946 or NL_bin_26_GM001283

3. Copper transport in via permease (no H+)
   Copper [periplasm] -> Copper [cytosol]

4. Iron (Fe+2) transport out via proton antiport (periplasm)
   Fe2+ [cytosol] + H+ [periplasm] -> Fe2+ [periplasm] + H+ [cytosol]
   Genes: NL_bin_26_GM001283

5. Iron transport from ferric-dicitrate via ABC system (periplasm)
   ATP [cytosol] + Fe(III)dicitrate [periplasm] + H2O [cytosol] -> ADP [cytosol] + 2 Citrate [cytosol] + Iron (Fe3+) [cytosol] + H+ [cytosol] + Phosphate [cytosol]
   Genes: NL_bin_26_GM001389

6. Dicitrate Fe(III) binding (spontaneous)
   2 Citrate + Iron (Fe3+) -> Fe(III)dicitrate  (extracellular space)
   Genes: none (spontaneous)

7. Hydrogen sulfide oxidation
   Hydrogen sulfide + 2 O2 -> 2 H+ + Sulfate  (cytosol)
   Genes: none (spontaneous)

8. Potassium transport in via proton symport (periplasm)
   H+ [periplasm] + Potassium [periplasm] -> H+ [cytosol] + Potassium [cytosol]
   Genes: NL_bin_26_GM000828

9. Ammonia reversible transport (periplasm)
   Ammonium [periplasm] <-> Ammonium [cytosol]
   Genes: none (spontaneous)

10. Nickle (Ni+2) transport out via proton antiport (periplasm)
   H+ [periplasm] + Nickel [cytosol] -> H+ [cytosol] + Nickel [periplasm]
   Genes: NL_bin_26_GM000946 or NL_bin_26_GM001283

11. O2 transport via diffusion (periplasm)
   O2 [periplasm] <-> O2 [cytosol]
   Genes: none (spontaneous)

12. Phosphate transport via ABC system (uptake, periplasm), EC 3.6.3.27
   ATP [cytosol] + H2O [cytosol] + Phosphate [periplasm] -> ADP [cytosol] + H+ [cytosol] + 2 Phosphate [cytosol]
   Genes: NL_bin_26_GM000936 or (NL_bin_26_GM000936 and NL_bin_26_GM000937)

13. Sulfate transport in via proton symport (periplasm to cytoplasm)
   H+ [periplasm] + Sulfate [periplasm] -> H+ [cytosol] + Sulfate [cytosol]
   Genes: NL_bin_26_GM000847

14. Sulfate transport via ABC system (periplasm), EC 3.6.3.25
   ATP [cytosol] + H2O [cytosol] + Sulfate [periplasm] -> ADP [cytosol] + H+ [cytosol] + Phosphate [cytosol] + Sulfate [cytosol]
   Genes: NL_bin_26_GM001829

15. Cadmium (Cd+2) transport out via proton antiport (periplasm)
   Cadmium [cytosol] + H+ [periplasm] -> Cadmium [periplasm] + H+ [cytosol]
   Genes: NL_bin_26_GM000946 or NL_bin_26_GM001283

16. Cadmium (+2) transport in via permease (no H+)
   Cadmium [periplasm] -> Cadmium [cytosol]

17. Zinc (Zn+2) transport out via proton antiport (periplasm)
   H+ [periplasm] + Zinc [cytosol] -> H+ [cytosol] + Zinc [periplasm]
   Genes: NL_bin_26_GM000946 or NL_bin_26_GM001283

18. Zinc (Zn+2) transport via ABC system (periplasm), EC 3.6.3.5
   ATP [cytosol] + H2O [cytosol] + Zinc [periplasm] -> ADP [cytosol] + H+ [cytosol] + Phosphate [cytosol] + Zinc [cytosol]
   Genes: NL_bin_26_GM000365